One subsystem of 39778.224 (emmamglass/Bacterial_Pathogens_GENRE_Database), a genome-scale metabolic model of Veillonella dispar: 12 reactions and 11 genes.
The model file names no subsystems; reactions are grouped by the subsystem or pathway that their identifiers have in BiGG, VMH, KEGG or MetaCyc, so a group may be only a fragment of its pathway.
Gene identifiers with a prefix, such as vdn:NCTC11831_01674, appear to be sequence matches in KEGG and can belong to other species.

1. Cdp-Me Kinase, EC 2.7.1.148
   4--cytidine5-diphospho-2-C-methyl-D-erythritol + ATP <-> 2-phospho-4--cytidine5-diphospho-2-C-methyl-D-erythritol + ADP + H+  (cytosol)
   Genes: vdn:NCTC11831_01674

2. (E)-4-hydroxy-3-methylbut-2-en-1-yl-diphosphate:oxidized ferredoxin, EC 1.17.7.1
   2-C-methyl-D-erythritol2-4-cyclodiphosphate + 2 H+ + 2 Reducedferredoxin <-> H2O + 1-Hydroxy-2-methyl-2-butenyl 4-diphosphate + 2 Oxidizedferredoxin  (cytosol)
   Genes: vdn:NCTC11831_01080 or azz:DEW08_08080

3. (E)-4-hydroxy-3-methylbut-2-en-1-yl diphosphate reductase, EC 1.17.1.2
   1-Hydroxy-2-methyl-2-butenyl 4-diphosphate + NADH + H+ -> DMAPP + H2O + NAD  (cytosol)
   Genes: tfr:BR63_04245 or piv:NCTC13079_00754

4. (2E,6E)-farnesyl diphosphate synthetase, EC 2.5.1.1
   Isopentenyldiphosphate + DMAPP -> PPi + H+ + Geranyldiphosphate  (cytosol)
   Genes: vdn:NCTC11831_01025

5. (2E,6E)-farnesyl diphosphate synthase, EC 2.5.1.10
   Geranyldiphosphate + Isopentenyldiphosphate -> PPi + H+ + Farnesyldiphosphate  (cytosol)
   Genes: vdn:NCTC11831_01025

6. (2E,6E)-Farnesyl-Diphosphate:Isopentenyl-Diphosphate Farnesyltranstransferase (Adding 5 Isopentenyl Units), EC 2.5.1.90
   Farnesyldiphosphate + 5 Isopentenyldiphosphate -> 5 PPi + 5 H+ + Farnesylfarnesylgeraniol  (cytosol)
   Genes: vpr:Vpar_1254

7. Trans,Trans-Farnesyl-Diphosphate:Isopentenyl-Diphosphate Farnesyltranstransferase, EC 2.5.1.29
   Isopentenyldiphosphate + Farnesyldiphosphate -> Geranylgeranyl diphosphate + PPi + H+  (cytosol)
   Genes: vdn:NCTC11831_01025

8. (E)-4-hydroxy-3-methylbut-2-en-1-yl diphosphate reductase, EC 1.17.1.2
   NADPH + H+ + 1-Hydroxy-2-methyl-2-butenyl 4-diphosphate -> NADP + Isopentenyldiphosphate + H2O  (cytosol)
   Genes: tfr:BR63_04245 or piv:NCTC13079_00754

9. Di-Trans,Poly-Cis-Decaprenyl-Diphosphate:Isopentenyl-Diphosphate, EC 2.5.1.31
   trans,trans,cis-Geranylgeranyl diphosphate + 7 Isopentenyldiphosphate -> 7 PPi + 7 H+ + Bactoprenyl diphosphate  (cytosol)
   Genes: vdn:NCTC11831_01084

10. 1-Deoxy-D-xylulose-5-phosphate isomeroreductase, EC 1.1.1.267
   2-C-methyl-D-erythritol4-phosphate + NADP <-> 1-deoxy-D-xylulose5-phosphate + NADPH + H+  (cytosol)
   Genes: vdn:NCTC11831_01082

11. CAAX protease, EC 3.4.22.-, 3.4.24.84
   S-Farnesyl protein + H2O <-> Peptide + Protein C-terminal S-farnesyl-L-cysteine  (cytosol)
   Genes: cbla:CBLAS_1165

12. 2-C-methyl-D-erythritol 2,4-cyclodiphosphate synthase, EC 4.6.1.12
   CMP + 2-C-methyl-D-erythritol2-4-cyclodiphosphate -> 2-phospho-4--cytidine5-diphospho-2-C-methyl-D-erythritol  (cytosol)
   Genes: vdn:NCTC11831_00878

Subsystem: Terpenoid backbone biosynthesis